One subsystem of Lactobacillus crispatus strain 240_LCRI (Tjmoutinho/Lactobacillus), a genome-scale metabolic model of Lactobacillus crispatus: 4 reactions and 2 genes.
The model file names no subsystems; reactions are grouped by the subsystem or pathway that their identifiers have in BiGG, VMH, KEGG or MetaCyc, so a group may be only a fragment of its pathway.

reaction | equation | compartment | EC | gene rule | PMID
Palmitoyl-CoA:retinol O-acyltransferase | Palmitoyl-CoA + Retinol <=> CoA + Retinol palmitate | cytosol | 2.3.1.76 | 47770_._25_._peg_._1137 | -
Acyl-CoA:retinol O-acyltransferase | Retinol + Acyl-CoA <=> CoA + H+ + Retinyl ester | cytosol | 2.3.1.76 | 47770_._25_._peg_._1137 | -
Retinol:NAD+ oxidoreductase | NAD + Retinol <=> NADH + H+ + Retinal | cytosol | 1.1.1.1, 1.1.1.105 | 47770_._25_._peg_._1570 | -
Palmitoyl-CoA:retinol O-acyltransferase | Palmitoyl-CoA + 11-cis-Retinol <=> CoA + 11-cis-Retinyl palmitate | cytosol | 2.3.1.76 | 47770_._25_._peg_._1137 | -

Genes: 47770_._25_._peg_._1137, 47770_._25_._peg_._1570

Subsystem: Retinol metabolism